Path2Models BMID000000141473: Starch and sucrose metabolism
Organism: Shigella dysenteriae serotype 1 (strain Sd197)
31 reactions and 34 genes.
The model assigns no subsystems; reactions are grouped by the KEGG pathway of their KEGG reaction, so a group may be only a fragment of its pathway. Arrows are two-way because the pipeline did not curate directions.

1. alpha-D-Glucose 6-phosphate ketol-isomerase, EC 5.3.1.9
   beta-D-fructofuranose 6-phosphate(2-) <=> alpha-D-glucose 6-phosphate(2-)  (intracellular)
   Genes: SDY_4226 or MetaCyc_GJEW_4222_MONOMER
   KEGG R02740

2. alpha-D-Glucose 1-phosphate 1,6-phosphomutase, EC 5.4.2.10, 5.4.2.2, 5.4.2.5, 5.4.2.6, 5.4.2.8
   alpha-D-glucose 6-phosphate(2-) <=> alpha-D-glucose 1-phosphate(2-)  (intracellular)
   Genes: SDY_0628 or MetaCyc_GJEW_624_MONOMER
   KEGG R00959

3. UTP:alpha-D-glucose-1-phosphate uridylyltransferase, EC 2.7.7.9
   H(+) + diphosphate(3-) + UDP-D-glucose(2-) <=> H(+) + UTP (3-) + alpha-D-glucose 1-phosphate(2-)  (intracellular)
   Genes: SDY_1288 or SDY_2203 or MetaCyc_GJEW_1284_MONOMER or MetaCyc_GJEW_2199_MONOMER
   KEGG R00289

4. UDP-glucose glucophosphohydrolase, EC 3.6.1.45, 3.6.1.8, 3.6.1.9
   H2O + UDP-D-glucose(2-) <=> 2 H(+) + UMP(2-) + alpha-D-glucose 1-phosphate(2-)  (intracellular)
   Genes: SDY_2998
   KEGG R00287

5. ATP:alpha-D-glucose-1-phosphate adenylyltransferase, EC 2.7.7.27
   H(+) + ATP + alpha-D-glucose 1-phosphate(2-) <=> diphosphate(3-) + ADP-D-glucose  (intracellular)
   Genes: SDY_3576 or MetaCyc_GJEW_3572_MONOMER
   KEGG R00948

6. ADP-glucose:1,4-alpha-D-glucan 4-alpha-D-glucosyltransferase, EC 2.4.1.21
   linear maltodextrin + ADP <=> ADP-D-glucose + linear maltodextrin  (intracellular)
   Genes: SDY_3575
   KEGG R02421, R06049

7. 1,4-alpha-D-Glucan:1,4-alpha-D-glucan 6-alpha-D-(1,4-alpha-D-glucano)-transferase, EC 2.4.1.18
   linear maltodextrin <=> starch  (intracellular)
   Genes: SDY_3578
   KEGG R02110, R06186

8. 1,4-alpha-D-Glucan glucanohydrolase, EC 3.2.1.1
   starch <=> starch + H2O  (intracellular)
   Genes: SDY_1088
   KEGG R02108, R06209

9. 1,4-alpha-D-Glucan:orthophosphate alpha-D-glucosyltransferase, EC 2.4.1.1
   linear maltodextrin + alpha-D-glucose 1-phosphate(2-) <=> starch + phosphate  (intracellular)
   Genes: SDY_3574 or SDY_3659
   KEGG R02111, R06185

10. R09995
   alpha,alpha-trehalose <=> starch  (intracellular)
   Genes: SDY_3577
   KEGG R09995

11. 1,4-alpha-D-Glucan:1,4-alpha-D-glucan 4-alpha-D-glycosyltransferase, EC 2.4.1.25
   maltose <=> D-glucopyranose + linear maltodextrin  (intracellular)
   Genes: SDY_3660
   KEGG R05196, R06069

12. alpha,alpha-Trehalose-6-phosphate phosphoglucohydrolase, EC 3.2.1.122, 3.2.1.93
   H2O + alpha,alpha-trehalose 6-phosphate(2-) <=> D-glucopyranose + beta-D-glucose 6-phosphate(2-)  (intracellular)
   Genes: SDY_4168 or SDY_4258
   KEGG R00837, R06113

13. Maltose-6'-phosphate 6-phosphoglucohydrolase, EC 3.2.1.122
   H2O + maltose 6'-phosphate(2-) <=> D-glucopyranose + beta-D-glucose 6-phosphate(2-)  (intracellular)
   Genes: SDY_4168
   KEGG R00838, R06115

14. beta-D-Glucose 1-phosphate 1,6-phosphomutase, EC 5.4.2.6
   beta-D-glucose 1-phosphate(2-) <=> beta-D-glucose 6-phosphate(2-)  (intracellular)
   KEGG R02728

15. alpha,alpha-trehalose glucohydrolase, EC 3.2.1.28
   alpha,alpha-trehalose + H2O <=> 2 D-glucopyranose  (intracellular)
   Genes: SDY_1246
   KEGG R00010, R06103

16. D-Glucose-1-phosphate:D-glucose-1-phosphate 6-phosphotransferase, EC 2.7.1.41
   alpha-D-glucose 1,6-bisphosphate(4-) + alpha-D-glucose <=> 2 alpha-D-glucose 1-phosphate(2-)  (intracellular)
   Genes: SDY_0978
   KEGG R00960

17. ATP:alpha-D-glucose 6-phosphotransferase, EC 2.7.1.1, 2.7.1.2
   H(+) + alpha-D-glucose 6-phosphate(2-) + ADP <=> ATP + alpha-D-glucose  (intracellular)
   Genes: SDY_2587
   KEGG R01786

18. sucrose alpha-glucohydrolase, EC 3.2.1.20, 3.2.1.21, 3.2.1.22, 3.2.1.26, 3.2.1.48
   sucrose + H2O <=> beta-D-fructofuranose + alpha-D-glucose  (intracellular)
   Genes: SDY_2558
   KEGG R00802, R06088

19. D-Glucoside glucohydrolase, EC 3.2.1.21
   H2O + D-glucoside <=> a primary alcohol + alpha-D-glucose  (intracellular)
   Genes: SDY_2156
   KEGG R03527

20. maltose glucohydrolase, EC 3.2.1.20
   maltose + H2O <=> 2 alpha-D-glucose  (intracellular)
   Genes: SDY_3660
   KEGG R00028, R06084

21. alpha-D-Glucose 6-phosphate phosphohydrolase, EC 3.1.3.9
   H2O + alpha-D-glucose 6-phosphate(2-) <=> phosphate + alpha-D-glucose  (intracellular)
   Genes: SDY_2587
   KEGG R01788

22. ATP:D-fructose 6-phosphotransferase, EC 2.7.1.1, 2.7.1.4
   H(+) + ADP + beta-D-fructofuranose 6-phosphate(2-) <=> beta-D-fructofuranose + ATP  (intracellular)
   Genes: SDY_0345
   KEGG R00760, R00867

23. Sucrose 6-phosphate fructohydrolase, EC 3.2.1.26, 3.2.1.-
   H2O + Sucrose 6-phosphate <=> beta-D-fructofuranose + alpha-D-glucose 6-phosphate(2-)  (intracellular)
   Genes: SDY_2558
   KEGG R03921

24. UDPglucose:D-glucose-6-phosphate 1-alpha-D-glucosyltransferase, EC 2.4.1.15
   H(+) + UDP + alpha,alpha-trehalose 6-phosphate(2-) <=> alpha-D-glucose 6-phosphate(2-) + UDP-D-glucose(2-)  (intracellular)
   Genes: SDY_1193 or MetaCyc_GJEW_1189_MONOMER
   KEGG R02737, R06226

25. UDP-glucose:NAD+ 6-oxidoreductase, EC 1.1.1.22
   H2O + UDP-D-glucose(2-) + 2 NAD(+) <=> 3 H(+) + 2 NADH(2-) + UDP-alpha-D-glucuronate(3-)  (intracellular)
   Genes: SDY_2213 or MetaCyc_GJEW_2209_MONOMER
   KEGG R00286

26. UDP-glucose:glycogen 4-alpha-D-glucosyltransferase, EC 2.4.1.12
   UDP + Cellulose <=> UDP-D-glucose(2-) + Cellulose  (intracellular)
   Genes: SDY_4553
   KEGG R02889, R06023

27. 1,4-beta-D-Glucan glucohydrolase, EC 3.2.1.21
   H2O + Cellulose <=> beta-D-glucose + Cellulose  (intracellular)
   Genes: SDY_2156
   KEGG R02887, R06077

28. cellobiose glucohydrolase, EC 3.2.1.21
   H2O + cellobiose <=> 2 beta-D-glucose  (intracellular)
   Genes: SDY_2156
   KEGG R00026

29. R02780, EC 2.7.1.69
   2 H(+) + alpha,alpha-trehalose 6-phosphate(2-) + Protein histidine <=> alpha,alpha-trehalose + Protein N(pi)-phospho-L-histidine  (intracellular)
   Genes: SDY_2614 or SDY_4259
   KEGG R02780, R06229

30. Protein-N(pai)-phosphohistidine:sugar N(pai)-phosphotransferase, EC 2.7.1.69
   2 H(+) + maltose 6'-phosphate(2-) + Protein histidine <=> maltose + Protein N(pi)-phospho-L-histidine  (intracellular)
   Genes: SDY_1842 or SDY_2614
   KEGG R04111, R06236

31. Trehalose-6-phosphate phosphohydrolase, EC 3.1.3.12
   H2O + alpha,alpha-trehalose 6-phosphate(2-) <=> alpha,alpha-trehalose + phosphate  (intracellular)
   Genes: MetaCyc_GJEW_1189_MONOMER
   KEGG R02778, R06228